One subsystem of Caenorhabditis_elegans_metabolic_network_model_iCEL1273 (LewisLabUCSD/celegans_reconciliation), a genome-scale metabolic model of Caenorhabditis elegans: 6 reactions and 7 genes.

reaction | equation | compartment | EC | gene rule | PMID
N6-(L-1,3-Dicarboxypropyl)-L-lysine:NADP+ oxidoreductase (L-lysine-forming) | 2-Oxoglutarate + H+ + L-Lysine + NADPH <-> H2O + NADP+ + L-Saccharopine | mitochondria | - | aass-1 | -
N6-(L-1,3-Dicarboxypropyl)-L-lysine:NAD+ oxidoreductase | H2O + NAD+ + L-Saccharopine <-> L-2-Aminoadipate 6-semialdehyde + L-Glutamate + H+ + NADH | mitochondria | - | aass-1 | -
L-2-aminoadipate:2-oxoglutarate aminotransferase | L-2-Aminoadipate + 2-Oxoglutarate <-> 2-Oxoadipate + L-Glutamate | mitochondria | - | TBD | -
2-Oxoadipate:lipoamde 2-oxidoreductase(decarboxylating and acceptor-succinylating); Glutaryl-CoA:dihydrolipoamide S-succinyltransferase; Enzyme N6-(dihydrolipoyl)lysine + NAD+ = Enzyme N6-(lipoyl)lysine + NADH + H+ | 2-Oxoadipate + CoA + NAD+ -> CO2 + Glutaryl-CoA + NADH | mitochondria | - | (ogdh-1 and ogdh-2) and dlst-1 and dld-1 | -
L-2-Aminoadipate-6-semialdehyde:NAD+ 6-oxidoreductase | L-2-Aminoadipate 6-semialdehyde + H2O + NAD+ -> L-2-Aminoadipate + 2 H+ + NADH | mitochondria | - | alh-9 | -
L-2-Aminoadipate-6-semialdehyde:NADP+ 6-oxidoreductase | L-2-Aminoadipate 6-semialdehyde + H2O + NADP+ -> L-2-Aminoadipate + 2 H+ + NADPH | mitochondria | - | alh-9 | -

Genes: aass-1, alh-9, ogdh-1, ogdh-2, dlst-1, dld-1, TBD

Subsystem: Lysine degradation